One subsystem of 1249654.3 (emmamglass/Bacterial_Pathogens_GENRE_Database), a genome-scale metabolic model of Ehrlichia chaffeensis str. Osceola: 8 reactions and 7 genes.
The model file names no subsystems; reactions are grouped by the subsystem or pathway that their identifiers have in BiGG, VMH, KEGG or MetaCyc, so a group may be only a fragment of its pathway.
Gene identifiers with a prefix, such as echs:ECHOSC_0556, appear to be sequence matches in KEGG and can belong to other species.

- apo-ACP + CoA <=> Adenosine 3-5-bisphosphate + ACP in the cytosol. CoA:apo-[acyl-carrier-protein] pantetheinephosphotransferase (EC 2.7.8.-, 2.7.8.7), encoded by echs:ECHOSC_0556 or ech:ECH_0741.
- Pantetheine + ATP <=> Phosphopantetheine + ADP + H+ in the cytosol. ATP:pantothenate 4'-phosphotransferase (EC 2.7.1.33, 2.7.1.34), encoded by ech:ECH_0941.
- ATP + Phosphopantetheine => PPi + Dephospho-CoA in the cytosol. Pantetheine-Phosphate Adenylyltransferase (EC 2.7.7.3), encoded by ech:ECH_0737.
- Dephospho-CoA + ATP => ADP + CoA + H+ in the cytosol. Dephospho-Coa Kinase (EC 2.7.1.24), encoded by ech:ECH_0801.
- PAN + ATP <=> ADP + H+ + 4-phosphopantothenate in the cytosol. ATP:pantothenate 4'-phosphotransferase (EC 2.7.1.33), encoded by ech:ECH_0941.
- 4-phosphopantothenate + CTP + L-Cysteine => CMP + PPi + 2 H+ + (R)-4'-Phosphopantothenoyl-L-cysteine in the cytosol. (R)-4'-Phosphopantothenate:L-Cysteine Ligase (EC 6.3.2.5), encoded by ech:ECH_0374.
- (R)-4'-Phosphopantothenoyl-L-cysteine + H+ => CO2 + Phosphopantetheine in the cytosol. N-[(R)-4'-Phosphopantothenoyl]-L-cysteine carboxy-lyase (EC 4.1.1.36), encoded by ech:ECH_0061.
- N-Pantothenoylcysteine + ATP <=> ADP + H+ + (R)-4'-Phosphopantothenoyl-L-cysteine in the cytosol. ATP:pantothenate 4'-phosphotransferase (EC 2.7.1.33), encoded by ech:ECH_0941.

Subsystem: Pantothenate and CoA biosynthesis